Vitamin B12 and protoheme metabolism in an organism or community that the file does not name
Subsystem of universe_archaea (cdanielmachado/carveme), a genome-scale metabolic model of an organism or community that the file does not name. It holds 4 reactions.
The model file names no subsystems; reactions are grouped by the subsystem or pathway that their identifiers have in BiGG, VMH, KEGG or MetaCyc, so a group may be only a fragment of its pathway.

reaction | equation | compartment | EC | gene rule | PMID
GDOCBIK | Adenosyl cobinamide + GTP <-> Adenosyl cobinamide phosphate + GDP + H+ | cytosol | - | - | -
P9DH | Menaquinone 8 + Protoporphyrinogen IX -> 4 H+ + Menaquinol 8 + Protoporphyrin | cytosol | - | - | -
SAMU3 | S-Adenosyl-L-methionine + 7 H+ + Uroporphyrinogen III -> S-Adenosyl-L-homocysteine + Precorrin-1 | cytosol | - | - | -
ALMPC | S-Adenosyl-L-methionine + Precorrin-1 -> S-Adenosyl-L-homocysteine + Dihydrosirohydrochlorin + 8 H+ | cytosol | - | - | -